One subsystem of AGORA2 Enterococcus faecalis HIP11704, a genome-scale metabolic model of Enterococcus faecalis HIP11704, version 2.01: 14 reactions and 16 genes.

1. NAD Kinase, EC 2.7.1.23
   ATP + NAD+ => ADP + H+ + NADP+  (cytosol)
   Genes: EFHG_RS12675

2. NAD kinase (dTTP), EC 2.7.1.23
   dTTP + NAD+ => dTDP + H+ + NADP+  (cytosol)
   Genes: EFHG_RS12675

3. nicotinamide-nucleotide adenylyltransferase, EC 2.7.7.1, 2.7.7.18
   ATP + H+ + NMN => NAD+ + Diphosphate  (cytosol)
   Genes: EFHG_RS13375

4. NMN phosphatase, EC 3.1.3.2
   ADP + H+ + NMN => ATP + N-Ribosylnicotinamide  (cytosol)
   Genes: EFHG_RS20225

5. Purine-Nucleoside Phosphorylase, EC 2.4.2.-, 2.4.2.1
   phosphate + N-Ribosylnicotinamide <=> H+ + Nicotinamide + alpha-D-Ribose 1-phosphate  (cytosol)
   Genes: (EFHG_RS14340 or EFHG_RS14335) or EFHG_RS14335 or (WP_002356180.1 or WP_002359338.1)

6. nicotinamidase, EC 3.5.1.19
   H2O + Nicotinamide => Nicotinate + Ammonium  (cytosol)
   Genes: EFHG_RS08815

7. NAPRTase, EC 2.4.2.11
   H+ + Nicotinate + 5-Phospho-alpha-D-ribose 1-diphosphate => Nicotinate D-ribonucleotide + Diphosphate  (cytosol)
   Genes: EFHG_RS12480 or WP_002356538.1

8. Nicotinate-Nucleotide Adenylyltransferase, EC 2.7.7.1, 2.7.7.18
   ATP + H+ + Nicotinate D-ribonucleotide => Deamino-NAD+ + Diphosphate  (cytosol)
   Genes: 565646.5.995.peg

9. NAD synthase (nh3), EC 6.3.1.5, 6.3.5.1
   ATP + Deamino-NAD+ + Ammonium => AMP + H+ + NAD+ + Diphosphate  (cytosol)
   Genes: 565646.5.1344.peg

10. NAD Synthase (Glutamine-Hydrolysing), EC 6.3.5.1
   ATP + Deamino-NAD+ + L-glutamine + H2O => AMP + L-glutamate + H+ + NAD+ + Diphosphate  (cytosol)
   Genes: WP_002357271.1

11. Nicotinate-nucleotide dimethylbenzimidazole phosphoribosyltransferase, EC 2.4.2.21
   5,6-Dimethylbenzimidazole + Nicotinate D-ribonucleotide => N1-(5-Phospho-alpha-D-ribosyl)-5,6-dimethylbenzimidazole + H+ + Nicotinate  (cytosol)

12. nucleotide phosphatase, EC 2.4.2.1
   H+ + Nicotinate + alpha-D-Ribose 1-phosphate <=> Nicotinate D-ribonucleoside + phosphate  (cytosol)
   Genes: (EFHG_RS14340 or EFHG_RS14335) or (WP_002356180.1 or WP_002359338.1)

13. Nicotinate D-Ribonucleotide Phosphohydrolase, EC 3.1.3.-, 3.1.3.5
   H2O + Nicotinate D-ribonucleotide => Nicotinate D-ribonucleoside + phosphate  (cytosol)
   Genes: WP_002403105.1

14. NADH peroxidase
   Hydrogen peroxide + H+ + NADH => 2 H2O + NAD+  (cytosol)
   Genes: (WP_002357926.1 or EFHG_RS17635) or (EFHG_RS17635 or WP_002357926.1)

Subsystem: NAD metabolism